molybdenum cofactor biosynthesis in Shewanella baltica
Subsystem of Shewanella_baltica_S15_bc12__testmultiplegenomes_RAST_fbamodel_SEED_model (TheMEMOLab/SalmonMicrobialGenomeAtlas_SMGA), a genome-scale metabolic model of Shewanella baltica. It holds 6 reactions and 8 genes.
The model file names no subsystems; reactions are grouped by the subsystem or pathway that their identifiers have in BiGG, VMH, KEGG or MetaCyc, so a group may be only a fragment of its pathway.

1. adenylyltransferase and sulfurtransferase MOCS3 (rxn21729_c0), EC 2.7.7.80
   PPi + Carboxyadenylated-MPT-synthases => ATP + MPT Synthases  (cytosol_0)
   Genes: Shewanella_baltica_S15_bc12__testmultiplegenomes.RAST.CDS.137

2. thiocarboxylated molybdopterin synthase cyclic pyranopterin monophosphate sulfurtransferase (rxn24830_c0), EC 2.8.1.12
   Molybdopterin + 2 MPT Synthases => H2O + 8-amino-2,12,12-trihydroxy-4,4a,5a,6,9,10,11,11a,12,12a-decahydro-[1,3,2]dioxaphosphinino[4',5':5,6]pyrano[3,2-g]pteridine 2-oxide + 2 Thiocarboxylated-MPT-synthases  (cytosol_0)
   Genes: Shewanella_baltica_S15_bc12__testmultiplegenomes.RAST.CDS.4372

3. rxn45996_c0, EC 4.6.1.17
   H2O + (8S)-3',8-cyclo-7,8-dihydroguanosine 5'-triphosphate <=> PPi + 8-amino-2,12,12-trihydroxy-4,4a,5a,6,9,10,11,11a,12,12a-decahydro-[1,3,2]dioxaphosphinino[4',5':5,6]pyrano[3,2-g]pteridine 2-oxide  (cytosol_0)
   Genes: Shewanella_baltica_S15_bc12__testmultiplegenomes.RAST.CDS.4374

4. rxn45425_c0, EC 4.1.99.22
   S-Adenosyl-L-methionine + GTP + A(H2) <=> L-Methionine + H+ + 5'-Deoxyadenosine + an oxidized electron carrier + (8S)-3',8-cyclo-7,8-dihydroguanosine 5'-triphosphate  (cytosol_0)
   Genes: Shewanella_baltica_S15_bc12__testmultiplegenomes.RAST.CDS.4375 or Shewanella_baltica_S15_bc12__testmultiplegenomes.RAST.CDS.4660

5. ATP:molybdopterin adenylyltransferase (rxn16574_c0), EC 2.7.7.75
   ATP + Molybdopterin <=> PPi + 5'-O-{[({[(5aR,8R,9aR)-2-amino-4-oxo-6-sulfanyl-7-sulfido-3,5,5a,8,9a,10-hexahydro-4H-pyrano[3,2-g]pteridin-8-yl]methoxy}phosphinato)oxy]phosphinato}adenosine  (cytosol_0)
   Genes: Shewanella_baltica_S15_bc12__testmultiplegenomes.RAST.CDS.73

6. adenylyl molybdopterin molybdate molybdate transferase AMP forming (rxn16583_c0), EC 2.10.1.1
   H+ + Molybdate + 5'-O-{[({[(5aR,8R,9aR)-2-amino-4-oxo-6-sulfanyl-7-sulfido-3,5,5a,8,9a,10-hexahydro-4H-pyrano[3,2-g]pteridin-8-yl]methoxy}phosphinato)oxy]phosphinato}adenosine => H2O + AMP + Mo-molybdopterin  (cytosol_0)
   Genes: Shewanella_baltica_S15_bc12__testmultiplegenomes.RAST.CDS.4659 or Shewanella_baltica_S15_bc12__testmultiplegenomes.RAST.CDS.138

Genes: Shewanella_baltica_S15_bc12__testmultiplegenomes.RAST.CDS.137, Shewanella_baltica_S15_bc12__testmultiplegenomes.RAST.CDS.4375, Shewanella_baltica_S15_bc12__testmultiplegenomes.RAST.CDS.4660, Shewanella_baltica_S15_bc12__testmultiplegenomes.RAST.CDS.4374, Shewanella_baltica_S15_bc12__testmultiplegenomes.RAST.CDS.4659, Shewanella_baltica_S15_bc12__testmultiplegenomes.RAST.CDS.138, Shewanella_baltica_S15_bc12__testmultiplegenomes.RAST.CDS.4372, Shewanella_baltica_S15_bc12__testmultiplegenomes.RAST.CDS.73